Starch and sucrose metabolism in Lactiplantibacillus plantarum
Subsystem of Lactobacillus plantarum strain TMW 1.708 (Tjmoutinho/Lactobacillus), a genome-scale metabolic model of Lactiplantibacillus plantarum. It holds 8 reactions and 14 genes.
The model file names no subsystems; reactions are grouped by the subsystem or pathway that their identifiers have in BiGG, VMH, KEGG or MetaCyc, so a group may be only a fragment of its pathway.

reaction | equation | compartment | EC | gene rule | PMID
rxn00695_c: ATP:alpha-D-glucose-1-phosphate adenylyltransferase | ATP + Glucose-1-phosphate <=> PPi + ADPglucose | cytosol | 2.7.7.27 | 1590_._471_._peg_._20 and 1590_._471_._peg_._21 | -
rxn01966_c: alpha,alpha-Trehalose:orthophosphate beta-D-glucosyltransferase | Phosphate + TRHL <=> D-Glucose + beta-D-Glucose 1-phosphate | cytosol | 2.4.1.64 | (1590_._471_._peg_._1435 or 1590_._471_._peg_._155 or 1590_._471_._peg_._2938) and 1590_._471_._peg_._2938 | -
rxn01132_c: Maltose:phosphate 1-beta-D-glucosyltransferase | Phosphate + Maltose <=> D-Glucose + beta-D-Glucose 1-phosphate | cytosol | 2.4.1.8 | (1590_._471_._peg_._1435 or 1590_._471_._peg_._155 or 1590_._471_._peg_._2938) and 1590_._471_._peg_._2938 | -
rxn00606_c: alpha,alpha-Trehalose-6-phosphate phosphoglucohydrolase | H2O + Trehalose 6-phosphate <=> D-Glucose + D-glucose-6-phosphate | cytosol | 3.2.1.122, 3.2.1.93 | 1590_._471_._peg_._222 | -
rxn05746_c: Maltodextrin glucosidase (maltotriose) | H2O + Amylotriose <=> D-Glucose + Maltose | cytosol | 2.4.1.8, 3.2.1.20 | 1590_._471_._peg_._148 or 1590_._471_._peg_._163 or 1590_._471_._peg_._166 | -
rxn00022_c: maltose glucohydrolase | H2O + Maltose => 2 D-Glucose | cytosol | 3.2.1.20 | (1590_._471_._peg_._148 or 1590_._471_._peg_._163 or 1590_._471_._peg_._166) or 1590_._471_._peg_._2941 or 1590_._471_._peg_._2981 | -
rxn01967_c: beta-D-Glucose 1-phosphate 1,6-phosphomutase | beta-D-Glucose 1-phosphate <=> beta-D-Glucose 6-phosphate | cytosol | 5.4.2.6 | (1590_._471_._peg_._29 or 1590_._471_._peg_._57) or (1590_._471_._peg_._29 or 1590_._471_._peg_._57) | -
rxn01215_c: 3-phospho-D-glyceroyl-phosphate:alpha-D-glucose-1-phosphate 6-phosphotransferase | H+ + Glucose-1-phosphate + 1,3-Bisphospho-D-glycerate <=> 3-Phosphoglycerate + alpha-D-glucose-1,6-biphosphate | cytosol | 2.7.1.106 | 1590_._471_._peg_._1580 | -